Cholesterol metabolism in Enterococcus faecalis 7330948 5
Subsystem of AGORA2 Enterococcus faecalis 7330948 5, a genome-scale metabolic model of Enterococcus faecalis 7330948 5, version 2.01. It holds 4 reactions and 5 genes.

reaction | equation | compartment | EC | gene rule | PMID
DMATT: Dimethylallyltranstransferase | Dimethylallyl diphosphate + Isopentenyl diphosphate -> Geranyl diphosphate + Diphosphate | cytosol | 2.5.1.1 | unknown genes and QA3_RS13875 and unknown gene | -
GRTT: Geranyltranstransferase | Geranyl diphosphate + Isopentenyl diphosphate -> Farnesyl diphosphate + Diphosphate | cytosol | 2.5.1.10 | unknown gene and QA3_RS13875 and unknown genes | -
FRTT: Farnesyltranstransferase | Farnesyl diphosphate + Isopentenyl diphosphate -> 2-trans,6-trans,10-trans-geranylgeranyl diphosphate(3-) + Diphosphate | cytosol | 2.5.1.29 | (QA3_RS14345 or QA3_RS07750) or QA3_RS14350 | -
FT: Farnesyltranstransferase (Trans, Trans, Cis-Geranylgeranyl Diphosphate-Generating) | Farnesyl diphosphate + Isopentenyl diphosphate -> Diphosphate + trans,trans,cis-Geranylgeranyl diphosphate | cytosol | 2.5.1.- | QA3_RS09075 | -

Genes: QA3_RS13875, QA3_RS14345, QA3_RS07750, QA3_RS14350, QA3_RS09075